AGORA2 Bacillus cereus BAG6O 2: N-glycan degradation
Organism: Bacillus cereus BAG6O 2
4 reactions and 3 genes.

- CMP-N-acetyl-beta-neuraminate(2-) + alpha-N-acetylneuraminosyl-(2->3)-beta-D-galactosyl-(1->4)-beta-D-glucosylceramide(1-) <=> CMP + GD3 + H+ in the cytosol. CMP-N-acetylneuraminate:alpha-N-acetylneuraminyl-2,3-beta-D-galactoside alpha-2,8-N-acetylneuraminyltransferase, encoded by IEM_RS08385.
- alpha-N-Acetylneuraminyl-2,3-beta-D-galactosyl-R + CMP-N-acetyl-beta-neuraminate(2-) <=> alpha-N-Acetylneuraminyl-2,8-alpha-N-acetylneuraminyl-2,3-beta-D- galactosyl-R + CMP + H+ in the cytosol. CMP-N-acetylneuraminate:alpha-N-acetylneuraminyl-2,3-beta-D-galactoside alpha-2,8-N-acetylneuraminyltransferase, encoded by IEM_RS08385.
- N-acetylneuraminate + GT1b <=> GQ1 + H2O in the cytosol. Acylneuraminyl hydrolase, encoded by IEM_RS28715 or IEM_RS06305.
- N-acetylneuraminate + D-galactosyl-N-acylsphingosine + H+ <=> N-Acetylneuraminyl-Galactosylceramide + H2O in the cytosol. Acylneuraminyl hydrolase, encoded by IEM_RS06305 or IEM_RS28715.

Genes: IEM_RS08385, IEM_RS28715, IEM_RS06305